Lactobacillus paracasei subsp. paracasei DSM 5622 (Tjmoutinho/Lactobacillus): Peptidoglycan biosynthesis
Organism: Lacticaseibacillus paracasei subsp. paracasei ATCC 25302 = DSM 5622 = JCM 8130
7 reactions and 5 genes.
The model file names no subsystems; reactions are grouped by the subsystem or pathway that their identifiers have in BiGG, VMH, KEGG or MetaCyc, so a group may be only a fragment of its pathway.

1. UDP-N-acetylmuramoyl-L-alanyl-D-glutamate:L-lysine gamma-ligase (ADP-forming), EC 6.3.2.7
   ATP + L-Lysine + UDP-N-acetylmuramoyl-L-alanyl-D-glutamate <-> ADP + Phosphate + H+ + UDP-N-acetylmuramoyl-L-alanyl-D-glutamyl-L-lysine  (cytosol)
   Genes: 1423829_._3_._peg_._1739

2. Undecaprenyl-diphosphate phosphohydrolase, EC 3.6.1.27
   H2O + Bactoprenyl diphosphate -> Phosphate + 2 H+ + Undecaprenylphosphate  (cytosol)
   Genes: 1423829_._3_._peg_._1529

3. UDPMurAc(oyl-L-Ala-D-gamma-Glu-L-Lys-D-Ala-D-Ala):undecaprenyl-phosphate phospho-N-acetylmuramoyl-pentapeptide-transferase, EC 2.7.8.13
   Undecaprenylphosphate + UDPMurAc(oyl-L-Ala-D-gamma-Glu-L-Lys-D-Ala-D-Ala) <-> UMP + MurAc(oyl-L-Ala-D-gamma-Glu-L-Lys-D-Ala-D-Ala)-diphospho- undecaprenol  (cytosol)
   Genes: 1423829_._3_._peg_._2456

4. UDP-N-acetylmuramoyl-L-alanyl-gamma-D-glutamyl-meso-2,6-diaminopimeloyl-D-alanyl-D-alanine:undecaprenyl-phosphate phospho-N-acetylmuramoyl-pentapeptide-transferase, EC 2.7.8.13
   Undecaprenylphosphate + UDP-N-acetylmuramoyl-L-alanyl-D-glutamyl-6-carboxy-L-lysyl-D-alanyl- D-alanine <-> UMP + Undecaprenyl-diphospho-N-acetylmuramoyl-L-alanyl-D-glutamyl-meso-2-6-diaminopimeloyl-D-alanyl-D-alanine  (cytosol)
   Genes: 1423829_._3_._peg_._2456

5. UDP-N-acetyl-D-glucosamine:undecaprenyl-diphospho-N-acetylmuramoyl-L-alanyl-gamma-D-glutamyl-meso-2,6-diaminopimeloyl-D-alanyl-D-alanine 4-beta-N-acetylglucosaminlytransferase, EC 2.4.1.227
   UDP-N-acetylglucosamine + Undecaprenyl-diphospho-N-acetylmuramoyl-L-alanyl-D-glutamyl-meso-2-6-diaminopimeloyl-D-alanyl-D-alanine <-> UDP + Undecaprenyl-diphospho-N-acetylmuramoyl--N-acetylglucosamine-L-ala-D-glu-meso-2-6-diaminopimeloyl-D-ala-D-ala  (cytosol)
   Genes: 1423829_._3_._peg_._2454

6. UDP-N-acetyl-D-glucosamine:N-acetyl-alpha-D-muramyl(oyl-L-Ala-gamma-D-Glu-L-Lys-D-Ala-D-Ala)-diphosphoundecaprenol 4-beta-N-acetylglucosaminlytransferase, EC 2.4.1.227
   UDP-N-acetylglucosamine + MurAc(oyl-L-Ala-D-gamma-Glu-L-Lys-D-Ala-D-Ala)-diphospho- undecaprenol <-> UDP + Undecaprenyl-diphospho-N-acetylmuramoyl-(N-acetylglucosamine)-L-alanyl-gamma-D-glutamyl-L-lysyl-D-alanyl-D-alanine  (cytosol)
   Genes: 1423829_._3_._peg_._2454

7. Undecaprenyl-diphospho-N-acetylmuramoyl-(N-acetylglucosamine)-L-alanyl-gamma-D-glutamyl-L-lysyl-D-alanyl-D-alanine:ammonia ligase (ADP-forming), EC 6.3.5.-
   ATP + NH3 + Undecaprenyl-diphospho-N-acetylmuramoyl-(N-acetylglucosamine)-L-alanyl-gamma-D-glutamyl-L-lysyl-D-alanyl-D-alanine -> ADP + Phosphate + H+ + Undecaprenyl-diphospho-N-acetylmuramoyl-(N-acetylglucosamine)-L-alanyl-D-isoglutaminyl-L-lysyl-D-alanyl-D-alanine  (cytosol)
   Genes: 1423829_._3_._peg_._177